Nostoc-punctiforme (paromita98/RECONSTRUCTION-OF-GENOME-SCALE-METABOLIC-MODEL): PWY2
Organism: Nostoc punctiforme
4 reactions and 2 genes.

1. hydrogen-peroxide:hydrogen-peroxide oxidoreductase (rxn00006_c0), EC 1.11.1.6, 1.11.1.21
   2 H2O2 → 2 H2O + O2  (cytosol)
   Genes: NC_010628_1_297058_297912 or NC_010628_1_6479478_6480926
   KEGG R00009; MetaNetX MNXR96455

2. methanol:hydrogen-peroxide oxidoreductase (rxn00427_c0), EC 1.11.1.6, 1.11.1.21
   H2O2 + Methanol → 2 H2O + Formaldehyde  (cytosol)
   Genes: NC_010628_1_297058_297912 or NC_010628_1_6479478_6480926
   KEGG R00602; MetaNetX MNXR103159

3. Hydorogen-peroxide:hydrogen-peroxide oxidoreductase (rxn01932_c0), EC 1.11.1.6
   3 O2 + 2 3-Hydroxyanthranilate → 3 H2O2 + Cinnavalininate  (cytosol)
   Genes: NC_010628_1_6479478_6480926

4. Hydorogen-peroxide:hydrogen-peroxide oxidoreductase (rxn11962_c0), EC 1.11.1.6, 1.11.1.21
   4 O2 + 2 3-Hydroxyanthranilate → 2 H+ + 2 H2O2 + 2 O2- + Cinnavalininate  (cytosol)
   Genes: NC_010628_1_297058_297912 or NC_010628_1_6479478_6480926